Pathway: Two-component system - Helicobacter pylori India7
KEGG pathway hpn02020
Organism: Helicobacter pylori India7 (Prokaryotes > Bacteria > Campylobacterota > Helicobacter)
Projected from a reference pathway through KEGG orthologs, so not all of it need apply to this organism.
Class: Environmental Information Processing > Signal transduction

Interactions and regulation (reference wiring, genes placed by orthology):
- Key: -> activation, -| inhibition, => induced expression, =| repressed expression, --- binding, -+- dissociation, ..> indirect effect, -/- lost interaction, ... state change.
- Acetoacetate is linked to HPIN_01095 [atoS] (relation type not given)
- the complex of HPIN_05235 [cheA] + HPIN_00380 [mcp]/HPIN_00475 [mcp]/HPIN_00495 [mcp] + HPIN_05240 [cheW] -> HPIN_01760 [cheY]; HPIN_00085 [cheV]/HPIN_03585 [cheV]/HPIN_05230 [cheV] (phosphorylation)

Genes:
- putative serine protease (HPIN_02005): putative signal peptide [K04771; EC 3.4.21.107]
- HPIN_06980: hypothetical protein [K07796]
- HPIN_06985: cation efflux system protein [K07798]
- HPIN_06990: cation efflux system protein (czcA) [K07787]
- HPIN_00560: flagellin
- HPIN_03660: flagellin
- fliA (HPIN_01940): flagellar biosynthesis sigma factor [K02405]
- HPIN_02525: flagellar motor protein MotA [K02556]
- dnaA (HPIN_07475): chromosomal replication initiation protein [K02313]
- HPIN_07910: carbon storage regulator [K03563]
- HPIN_04345: glutamine synthetase [K01915; EC 6.3.1.2]
- HPIN_01095: histidine kinase sensor protein [K07710; EC 2.7.13.3]
- HPIN_03180: short-chain fatty acids transporter [K02106]
- HPIN_03195: acetyl-CoA acetyltransferase [K00626; EC 2.3.1.9]
- HPIN_03075: RNA polymerase factor sigma-54 [K03092]
- HPIN_03480: Ni/Fe-hydrogenase, b-type cytochrome subunit [K03620]
- HPIN_00380: methyl-accepting chemotaxis transducer (tlpC) [K03406]
- HPIN_00475: putative methyl-accepting chemotaxis protein [K03406]
- HPIN_00495: Methyl-accepting chemotaxis protein tlpB; putative signal peptide [K03406]
- HPIN_05240: purine-binding chemotaxis protein (cheW) [K03408]
- HPIN_05235: auto phosphorylating histidine kinase [K03407; EC 2.7.13.3]
- HPIN_01760: Chemotactic response regulator, two-component system [K03413]
- HPIN_00085: chemotaxis protein [K03415]
- HPIN_03585: chemotaxis protein [K03415]
- HPIN_05230: CheA-MCP interaction modulator [K03415]
- HPIN_08240: ubiquinol cytochrome c oxidoreductase, Rieske 2Fe-2S subunit (fbcF) [K00411; EC 7.1.1.8]
- HPIN_08245: ubiquinol-cytochrome c reductase cytochrome b subunit [K00412]
- HPIN_08250: ubiquinol cytochrome c oxidoreductase, cytochrome c1 [K00413]
- HPIN_06470: cytochrome c-553 [K08738]
- HPIN_00695: cbb3-type cytochrome c oxidase subunit I [K00404; EC 7.1.1.9]
- HPIN_00700: cbb3-type cytochrome c oxidase subunit II [K00405]
- HPIN_00705: cytochrome c oxidase subunit Q [K00407]
- HPIN_00710: cytochrome c oxidase, cbb3-type, subunit III [K00406]
- HPIN_03640: outer-membrane protein of the hefABC efflux system [K12340]
- HPIN_07665: hypothetical protein [K12340]
